1218108.3 (emmamglass/ProbioticsAndWomensHealth), a genome-scale metabolic model of Empedobacter brevis NBRC 14943 = ATCC 43319: subsystems with one or two reactions
The model file names no subsystems; reactions are grouped by the subsystem or pathway that their identifiers have in BiGG, VMH, KEGG or MetaCyc, so a group may be only a fragment of its pathway.
Identifiers like ebv:F0358_02150 are KEGG genes, often of other species, which seem to stand in for this genome's matching genes.

- UDP-N-acetylglucosamine + Undecaprenylphosphate ⇌ Undecaprenyl diphospho N-acetyl-glucosamine + UMP in the cytosol. Udp-N-Acetyl-D-Glucosamine:Undecaprenyl-Phosphate N-Acetyl-D-Glucosamine Phosphotransferase (EC 2.7.8.33), encoded by ebv:F0358_02150 or gur:Gura_3046 or bun:Bun01g_12450 or ffa:FFWV33_16615.
Subsystem: enterobacterial common antigen biosynthesis

- 2,5-Dioxopentanoate + H2O + NADP ⇌ NADPH + 2-Oxoglutarate + 2 H+ in the cytosol. 2,5-dioxopentanoate:NADP+ 5-oxidoreductase (EC 1.2.1.26, 1.2.1.3), encoded by elb:VO54_01072 or sld:T261_0279 or ebv:F0358_13815 or ebv:F0358_11790 or chk:D4L85_31480.
- L-ribulose-5-phosphate ⇌ D-Xylulose5-phosphate in the cytosol. L-ribulose-5-phosphate 4-epimerase (EC 5.1.3.4), encoded by myr:MYRA21_3191.
Subsystem: Pentose and glucuronate interconversions

- Retinol + NAD ⇌ Retinal + NADH + H+ in the cytosol. Retinol Dehydrogenase (EC 1.1.1.1, 1.1.1.105), encoded by bxe:Bxe_C1266 or paej:H70737_30070 or efd:EFD32_0104.
Subsystem: Retinol metabolism

- Fosfonet + H2O → Phosphate + Acetate + H+ in the cytosol. Phosphonoacetate phosphonohydrolase (EC 3.11.1.2), encoded by sphx:E5675_16840.
Subsystem: Phosphonate and phosphinate metabolism

- N-(6-Aminohexanoyl)-6-aminohexanoate + H2O ⇌ 2 Epsilcapramine in the cytosol. N-(6-Aminohexanoyl)-6-aminohexanoate amidohydrolase (EC 3.5.1.46), encoded by arr:ARUE_c40930 or ag:BAA05087.
Subsystem: nylon-6 oligomer degradation

- 3-Hydroxybutanoyl-CoA + NADP ⇌ Acetoacetyl-CoA + NADPH + H+ in the cytosol. (S)-3-Hydroxybutanoyl-CoA:NADP+ oxidoreductase (EC 1.1.1.157, 1.1.1.36), encoded by ebv:F0358_13545 or ebv:F0358_06990.
Subsystem: acetyl-CoA fermentation to butanoate II

- GM2 + H2O ⇌ N-Acetyl-beta-D-galactosamine + GM3 in the cytosol. N-Acetyl-D-galactosaminyl-(N-acetylneuraminyl)-D-galactosyl-D- glucosylceramide N-acetylhexosaminohydrolase (EC 3.2.1.52), encoded by gdj:Gdia_1396 or mro:MROS_1591 or fbe:FF125_09250.
Subsystem: Glycosphingolipid biosynthesis - ganglio series

- ribose-5-phosphate + Aminofructose 6-phosphate ⇌ Iminoerythrose 4-phosphate + Sedoheptulose7-phosphate in the cytosol. 1-deoxy-1-imino-D-erythrose 4-phosphate synthase (EC 2.2.1.1), encoded by ebv:F0358_07965 or ebv:F0358_07980.
Subsystem: Biosynthesis of ansamycins

- D-fructose-6-phosphate + Glyceraldehyde3-phosphate ⇌ D-Erythrose4-phosphate + D-Xylulose5-phosphate in the cytosol. Transketolase, Putative (EC 2.2.1.1), encoded by ebv:F0358_07965 or ebv:F0358_07980.
- Glycerone-phosphate + D-Erythrose4-phosphate ⇌ Sedoheptulose 1,7-bisphosphate in the cytosol. Sedoheptulose 1,7-Bisphosphate D-Glyceraldehyde-3-Phosphate-Lyase (EC 4.1.2.-, 4.1.2.13), encoded by ebv:F0358_07805.
Subsystem: Carbon fixation in photosynthetic organisms

- 3,5,7,9,11,13,15-Heptaoxo-hexadecanoyl-[acp] ⇌ 7,9,12-Octaketide intermediate 1 in the cytosol. R09259, encoded by kphy:AOZ06_32105.
Subsystem: Biosynthesis of type II polyketide backbone

- O-Acetyl-L-serine + Selenide ⇌ Selenocysteine + Acetate in the cytosol. O3-Acetyl-L-serine acetate-lyase (adding hydrogen sulfide) (EC 2.5.1.47), encoded by pfla:Pflav_073950 or bph:Bphy_7479 or ebv:F0358_05410.
Subsystem: superpathway of seleno-compound metabolism

- 5-Hydroxyferuloyl-CoA + S-Adenosyl-L-methionine ⇌ Sinapoyl-CoA + S-Adenosyl-homocysteine + H+ in the cytosol. S-Adenosyl-L-Methionine:Caffeoyl-Coa 3-O-Methyltransferase (EC 2.1.1.104), encoded by ebv:F0358_08625.
- beta-D-Glucosyl-2-coumarinate + H2O ⇌ 2-Coumarinate + beta-D-Glucose in the cytosol. Beta-D-Glucosyl-2-Coumarinate Glucohydrolase (EC 3.2.1.21), encoded by bis:DXK01_002960 or ebv:F0358_14700.
Subsystem: Phenylpropanoid biosynthesis

- NAD + CoA + 2-Oxoglutarate ⇌ NADH + CO2 + Succinyl-CoA in the cytosol. 2-Oxoglutarate dehydrogenase complex (EC 1.2.1.M9, 1.2.4.2, 1.8.1.4), encoded by ebv:F0358_00015 or ebv:F0358_11940 or ebv:F0358_13595 or ebv:F0358_00020 or ebv:F0358_02500.
Subsystem: superpathway of cytosolic glycolysis (plants), pyruvate dehydrogenase and TCA cycle

- Benzoyl acetyl-CoA + CoA ⇌ Benzoyl-CoA + Acetyl-CoA in the cytosol. R05506 (EC 2.3.1.-, 2.3.1.16), encoded by ebv:F0358_01175 or hyp:A0257_01560.
Subsystem: Ethylbenzene degradation

- Acrylamide + H2O → Acrylate + NH3 in the cytosol. Acrylamidase (EC 3.5.1.4), encoded by fbt:D770_25305 or lagg:B0E33_10030.
- Acetyl-CoA + Acrylate ⇌ Acrylyl-CoA + Acetate in the cytosol. rxn03799 (EC 2.8.3.12), encoded by acou:A5CBH24_21700.
Subsystem: Styrene degradation

- NAD + CoA + Pyruvate ⇌ NADH + CO2 + Acetyl-CoA in the cytosol. Pyruvate Dehydrogenase (EC 1.2.1.-, 1.2.1.M10, 1.2.4.1), encoded by ebv:F0358_11940 or ebv:F0358_01685 or ebv:F0358_01690 or ebv:F0358_05790.
Subsystem: pyruvate fermentation to acetate and lactate I

- 3-Oxostearoyl-CoA + NADPH + H+ ⇌ 3-Hydroxystearoyl-CoA + NADP in the cytosol. rxn07573 (EC 1.1.1.-), encoded by ebv:F0358_16735 or dwd:DSCW_59070 or mzi:HWN40_00265 or cbe:Cbei_3904 or rar:RIA_0263 or beo:BEH_03570 or bfm:BP422_06270 or ebv:F0358_11635 or ebv:F0358_11560 or sgn:SGRA_2894 or mesq:C7H62_0378 or ebv:F0358_14490.
Subsystem: Biosynthesis of unsaturated fatty acids

- SALC + NADH + O2 + 2 H+ → Catechol + H2O + NAD + CO2 in the cytosol. Salicylate Nadh Oxygen Oxidoreductase 1 Hydroxylating Decarboxylating (EC 1.14.13.1), encoded by fki:FK004_08160.
Subsystem: Dioxin degradation

- 1-Hydroxy-2-naphthoate + NADH + O2 + 2 H+ → 1,2-Naphthalenediol + H2O + NAD + CO2 in the cytosol. 1-Hydroxy-2-Naphthoate,Nadh:Oxygen Oxidoreductase (2-Hydroxylating, Decarboxylating) (EC 1.14.13.1, 1.14.13.135), encoded by fki:FK004_08160.
- O2 + 1-Hydroxy-2-naphthoate → cis-2'-Carboxybenzalpyruvate + H+ in the cytosol. 1-hydroxy-2-naphthoate:oxygen 1,2-oxidoreductase (decyclizing) (EC 1.13.11.38), encoded by mjl:Mjls_4204.
Subsystem: Polycyclic aromatic hydrocarbon degradation

- Dolichyl phosphate + H+ + GDP-mannose ⇌ Dolichyl phosphate D-mannose + GDP in the cytosol. GDPmannose:dolichyl-phosphate O-beta-D-mannosyltransferase (EC 2.4.1.83), encoded by saf:SULAZ_1001 or ebv:F0358_05660 or mjh:JH146_0051 or bsol:FSW04_22570.
Subsystem: N-Glycan biosynthesis

- NAD + FMNH2 ⇌ NADH + FMN + H+ in the cytosol. FMNH2:NAD+ oxidoreductase (EC 1.5.1.-, 1.5.1.29, 1.5.1.39), encoded by ljf:FI9785_1676 or lje:BUE77_07800.
Subsystem: Butirosin and neomycin biosynthesis

- dTDP-3-oxo-4,6-dideoxy-D-glucose + L-Glutamate ⇌ dTDP-3-amino-3,4,6-trideoxy-D-glucose + 2-Oxoglutarate in the cytosol. Dtdp-3-Amino-3,4,6-Trideoxy-D-Glucose:2-Oxoglutarate Aminotransferase (EC 2.6.1.-), encoded by ag:AAC68680.
- dTDP-4-amino-4,6-dideoxy-D-glucose + 2-Oxoglutarate ⇌ L-Glutamate + dTDP-4-oxo-6-deoxy-D-glucose in the cytosol. dTDP-4-amino-4,6-dideoxy-D-glucose:2-oxoglutarate aminotransferase (EC 2.6.1.33), encoded by esh:C1N69_14925.
Subsystem: Polyketide sugar unit biosynthesis

- 4-Hydroxybutanoate + ATP + CoA → 4-Hydroxybutyryl-CoA + PPi + AMP + H+ in the cytosol. 4-hydroxybutyrate:CoA ligase (AMP-forming) (EC 6.2.1.-, 6.2.1.40), encoded by afg:AFULGI_00013960.
Subsystem: Carbon fixation pathways in prokaryotes

- 5-Fluoromuconolactone + H2O ⇌ F- + 2 H+ + Maleylacetate in the cytosol. 5-fluoromuconolactone lactonohydrolase (EC 3.1.1.45), encoded by lgl:AO203_08880 or thc:TCCBUS3UF1_17280 or srub:C2R22_03425 or llu:AKJ09_01258.
- 4-Fluoromuconolactone + H2O ⇌ 2 H+ + F- + Maleylacetate in the cytosol. 4-fluoromuconolactone lactonohydrolase (EC 3.1.1.45), encoded by lgl:AO203_08880 or thc:TCCBUS3UF1_17280 or srub:C2R22_03425 or llu:AKJ09_01258.
Subsystem: Fluorobenzoate degradation

- 2-Chloro-5-methyl-cis-dienelactone + H2O ⇌ 2-Chloro-5-methylmaleylacetate + H+ in the cytosol. Dienelactone Hydrolase (EC 3.1.1.45), encoded by lgl:AO203_08880 or thc:TCCBUS3UF1_17280 or srub:C2R22_03425 or llu:AKJ09_01258.
- 3-Chloro-2-methylmaleylacetate + H+ → 3-Chloro-2-methyldienelactone + H2O in the cytosol. Dienelactone Hydrolase (EC 3.1.1.45), encoded by lgl:AO203_08880 or thc:TCCBUS3UF1_17280 or srub:C2R22_03425 or llu:AKJ09_01258.
Subsystem: Toluene degradation

- Glu-tRNA(Gln) + H2O + ATP + L-Glutamine ⇌ Gln-tRNA(Gln) + ADP + Phosphate + L-Glutamate + H+ in the cytosol. Glu-Trna(Gln):L-Glutamine Amido-Ligase(Adp-Forming) (EC 6.3.5.7), encoded by ert:EUR_22340.
- Asn-tRNA(Asn) + ADP + Phosphate + L-Glutamate + 2 H+ ⇌ Asp-tRNA(Asn) + H2O + ATP + L-Glutamine in the cytosol. Asp-tRNA(Asn):L-glutamine amido-ligase (ADP-forming) (EC 6.3.5.6), encoded by ert:EUR_22340.
Subsystem: Aminoacyl-tRNA biosynthesis

- 3-HSA + O2 + FMNH2 → 3,4-Dihydroxy-9,10-secoandrosta-1,3,5(10)-triene-9,17-dione + H2O + FMN in the cytosol. 3-Hydroxy-9,10-Secoandrosta-1,3,5(10)-Triene-9,17-Dione,Fmnh2:Oxygen Oxidoreductase (EC 1.14.14.12), encoded by alo:CRK59457.
Subsystem: Steroid degradation

- H+ + H2CO3 ⇌ H2O + CO2 in the cytosol. Carbonic acid hydro-lyase (EC 4.2.1.1), encoded by ebv:F0358_10185 or asip:AQUSIP_11000 or rhoz:GXP67_11115 or ebv:F0358_01275 or alg:AQULUS_11450.
Subsystem: cyanate degradation

- O2 + Hexanoyl-CoA → (2E)-Hexenoyl-CoA + H2O2 in the cytosol. Acyl-Coa Oxidase (EC 1.3.3.6), encoded by fnu:FN1424 or eat:EAT1b_0815 or chy:CHY_1350 or gaa:HX109_08920.
Subsystem: fatty acid beta-oxidation II (peroxisome)

- Plasmenylethanolamine + H2O ⇌ 2-Acyl-1-(1-alkenyl)-sn-glycero-3-phosphate + H+ + Aminoethanol in the cytosol. R07385 (EC 3.1.4.4), encoded by fsi:Flexsi_0525.
Subsystem: Ether lipid metabolism

- L-Lysine + 2-Oxoglutarate ⇌ 2-Aminoadipate 6-semialdehyde + L-Glutamate in the cytosol. L-Lysine:2-oxoglutarate 6-aminotransferase (EC 2.6.1.36), encoded by ebv:F0358_11795.
Subsystem: L-lysine degradation VI

- L-Alanine ⇌ D-Alanine in the cytosol. ALAR (EC 5.1.1.1), encoded by orh:Ornrh_0614.
- ATP + 2 D-Alanine → ADP + Phosphate + H+ + Ala-Ala in the cytosol. ALAALAr (EC 6.3.2.4), encoded by ebv:F0358_08230.
Subsystem: D-Alanine metabolism

- Itaconate + ATP + CoA ⇌ Itaconyl-CoA + ADP + Phosphate in the cytosol. Itaconate--CoA ligase (ADP-forming) (EC 6.2.1.5), encoded by ebv:F0358_00110 or ebv:F0358_02270.
Subsystem: C5-Branched dibasic acid metabolism

- D-Ribulose5-phosphate ⇌ D-Arabinose5-phosphate in the cytosol. D-Arabinose-5-Phosphate Aldose-Ketose-Isomerase (EC 5.3.1.13), encoded by ebv:F0358_07080.
Subsystem: superpathway of (Kdo)2-lipid A biosynthesis

- ATP + CoA + Propionate → PPi + AMP + H+ + Propionyl-CoA in the cytosol. Propionate--Coa Ligase (EC 6.2.1.1, 6.2.1.17), encoded by ebv:F0358_08620.
Subsystem: beta-alanine biosynthesis II

- ATP + Acetate ⇌ Acetylphosphate + ADP in the cytosol. Acetate Kinase (Ec:2.7.2.1) (EC 2.7.2.15), encoded by achr:C2U31_11105.
- (5-L-Glutamyl)-peptide + Taurine ⇌ 5-Glutamyl-taurine + Peptide in the cytosol. (5-L-Glutamyl)-Peptide:Taurine 5-Glutamyltransferase (EC 2.3.2.2), encoded by ebv:F0358_06610.
Subsystem: Taurine and hypotaurine metabolism

- Molybdate + 5'-O-{[({[(5aR,8R,9aR)-2-amino-4-oxo-6-sulfanyl-7-sulfido-3,5,5a,8,9a,10-hexahydro-4H-pyrano[3,2-g]pteridin-8-yl]methoxy}phosphinato)oxy]phosphinato}adenosine + H+ ⇌ Mo-molybdopterin + H2O + AMP in the cytosol. Adenylyl-Molybdopterin:Molybdate Molybdate Transferase (Amp-Forming) (EC 2.10.1.1), encoded by aai:AARI_04680 or iva:Isova_2221.
Subsystem: molybdenum cofactor biosynthesis

- Glucocerebroside + H2O ⇌ Ceramide + ALPHA-D-GLUCOSE in the cytosol. D-Glucosyl-N-acylsphingosine glucohydrolase (EC 3.2.1.45), encoded by ebv:F0358_14690.
Subsystem: Sphingolipid metabolism

- NH3 + Toxopyrimidine → (4-amino-2-methylpyrimidin-5-yl)methanaminium + H2O + H+ in the cytosol. 4-amino-5-aminomethyl-2-methylpyrimidine aminohydrolase (EC 3.5.99.2), encoded by ebv:F0358_01945.
Subsystem: base-degraded thiamine salvage

- Apoprotein + Octanoyl-ACP ⇌ Protein N6-(octanoyl)lysine + H+ + ACP in the cytosol. octanoyl-[acp]:protein N6-octanoyltransferase (EC 2.3.1.181), encoded by ebv:F0358_14725 or pgn:PGN_1131.
Subsystem: Lipoic acid metabolism

- (1R,2R,4S)-2-ethyl-2,7-dihydroxy-1-(methoxycarbonyl)-6,11-dioxo-4-{[2,3,6-trideoxy-4-O-{2,6-dideoxy-4-O-[(2S,5S,6S)-5-hydroxy-6-methyltetrahydro-2H-pyran-2-yl]-alpha-L-lyxo-hexopyranosyl}-3-(dimethylammonio)-alpha-L-lyxo-hexopyranosyl]oxy}-1,2,3,4,6,11-hexahydrotetracen-5-olate + O2 → (1R,2R,4S)-2-ethyl-2,7-dihydroxy-1-(methoxycarbonyl)-6,11-dioxo-4-{[2,3,6-trideoxy-4-O-{2,6-dideoxy-4-O-[(2R,6S)-6-methyl-5-oxotetrahydro-2H-pyran-2-yl]-alpha-L-lyxo-hexopyranosyl}-3-(dimethylammonio)-alpha-L-lyxo-hexopyranosyl]oxy}-1,2,3,4,6,11-hexahydrotetracen-5-olate + H2O2 in the cytosol. aclacinomycin N:oxygen oxidoreductase (EC 1.1.3.-, 1.1.3.45), encoded by ag:ABI15166.
- O2 + (1R,2R,4S)-2-ethyl-2,7-dihydroxy-1-(methoxycarbonyl)-6,11-dioxo-4-{[2,3,6-trideoxy-4-O-{2,6-dideoxy-4-O-[(2R,6S)-6-methyl-5-oxotetrahydro-2H-pyran-2-yl]-alpha-L-lyxo-hexopyranosyl}-3-(dimethylammonio)-alpha-L-lyxo-hexopyranosyl]oxy}-1,2,3,4,6,11-hexahydrotetracen-5-olate → (1R,2R,4S)-2-ethyl-2,7-dihydroxy-1-(methoxycarbonyl)-6,11-dioxo-4-{[2,3,6-trideoxy-4-O-{2,6-dideoxy-4-O-[(2R,6S)-6-methyl-5-oxo-5,6-dihydro-2H-pyran-2-yl]-alpha-L-lyxo-hexopyranosyl}-3-(dimethylazaniumyl)-alpha-L-lyxo-hexopyranosyl]oxy}-1,2,3,4,6,11-hexahydrotetracen-5-olate + H2O2 in the cytosol. aclacinomycin A:oxygen oxidoreductase (EC 1.3.3.-, 1.3.3.14), encoded by ag:ABI15166.
Subsystem: Biosynthesis of type II polyketide products

- CMP-KDO + kdo2-lipid iva ⇌ Kdo3-lipid IVA + CMP + H+ in the cytosol. Cmp-3-Deoxy-D-Manno-Oct-2-Ulosonate:(Kdo)2-Lipid Iva 3-Deoxy-D-Manno-Oct-2-Ulosonate Transferase [(2->8) Glycosidic Bond-Forming] (EC 2.4.99.14), encoded by ebv:F0358_08115 or hhl:Halha_2401.
Subsystem: Kdo transfer to lipid IVA III (Chlamydia)

- Gallate + O2 → 2-Pyrone-4,6-dicarboxylate + H2O + H+ in the cytosol. Gallate:oxygen 3,4-oxidoreductase (decyclizing) (EC 1.13.11.3), encoded by ebv:F0358_13280.
Subsystem: gallate degradation II

- ACV + O2 → Isopenicillin N + 2 H2O in the cytosol. rxn03327 (EC 1.21.3.1), encoded by psuu:Psuf_059690.
Subsystem: Penicillin and cephalosporin biosynthesis

- Pyruvate + L-Aspartate4-semialdehyde → Dihydrodipicolinate + 2 H2O + H+ in the cytosol. L-Aspartate-4-Semialdehyde Hydro-Lyase (Adding Pyruvate And Cyclizing) (EC 4.2.1.52), no gene assigned.
Subsystem: L-lysine biosynthesis I

- 2 Reduced-ferredoxins + 3 H+ + H2S + L-Aspartate4-semialdehyde ⇌ 2 Oxidized-ferredoxins + H2O + Homocysteine in the cytosol. rxn41427_c (EC 2.8.1.m), no gene assigned.
Subsystem: L-methionine biosynthesis IV (archaea)

- Undecaprenyl diphospho N-acetyl-glucosamine + UDP-N-acetyl-D-mannosamine ⇌ N-Acetyl-beta-D-mannosaminyl-1,4-N-acetyl-D- glucosaminyldiphosphoundecaprenol + UDP in the cytosol. Udp-N-Acetyl-D-Mannosamine:N-Acetyl-Beta-D-Glucosaminyldiphosphoundecaprenol Beta-1,4-N-Acetylmannosaminyltransferase (EC 2.4.1.187), no gene assigned.
Subsystem: poly(ribitol phosphate) wall teichoic acid biosynthesis I (B. subtilis)

- 2 Fe2+ [extracellular] ⇌ 2 Fe2+ [cytosol]. RXN-9458.ce, no gene assigned.
Subsystem: iron reduction and absorption

- Isopentenyldiphosphate + Farnesyldiphosphate → trans,trans,cis-Geranylgeranyl diphosphate + PPi + H+ in the cytosol. Farnesyl Diphosphate:Isopentenyl Diphosphate Farnesyl Cistransferase (EC 2.5.1.-), no gene assigned.
Subsystem: rubber biosynthesis

- NAD + CoA + 4MOP ⇌ Isovaleryl-CoA + NADH + CO2 in the cytosol. 4-Methyl-2-Oxopentanoate:Nad+ Oxidoreductase (Coa-Mehtylpropanoylating) (EC 1.2.1.25), no gene assigned.
Subsystem: L-leucine degradation I

- Isobutyryl-CoA + 3 H2O + H+ + 2 Malonyl-acyl-carrierprotein- ⇌ (E)-8-methyl-6-nonenoate + 4 O2 + CoA + 2 ACP in the cytosol. RXN-8926, no gene assigned.
- 9 NADPH + 8 H+ + Isobutyryl-CoA + 2 Malonyl-acyl-carrierprotein- ⇌ 5 H2O + 9 NADP + CoA + 2 ACP + (E)-8-methyl-6-nonenoate in the cytosol. rxn41088_c, no gene assigned.
Subsystem: capsaicin biosynthesis

- 3 H2O + H2S + 6 Oxidized-ferredoxins ⇌ 6 H+ + Sulfite + 6 Reduced-ferredoxins in the cytosol. SULFITE-REDUCTASE-FERREDOXIN-RXN (EC 1.8.7.1), no gene assigned.
Subsystem: assimilatory sulfate reduction II

- D-Glucose [extracellular] + H+ [extracellular] ⇌ D-Glucose [cytosol] + H+ [cytosol]. D-glucose transport in via proton symport, no gene assigned.
Subsystem: 1,3-propanediol biosynthesis (engineered)

- H2O + ATP + 7 H+ + N2 + 6 Reduced-flavodoxins ⇌ ADP + Phosphate + 2 NH3 + 6 Oxidized-flavodoxins in the cytosol. Reduced Flavodoxin:Dinitrogen Oxidoreductase (Atp-Hydrolysing) (EC 1.19.6.1), no gene assigned.
Subsystem: nitrogen fixation II (flavodoxin)

- 2 NO ⇌ O2 + N2 in the cytosol. R09996, no gene assigned.
Subsystem: nitrite-dependent anaerobic methane oxidation